Ubiquinone and other terpenoid-quinone biosynthesis in Brevibacterium senegalense
Subsystem of 1033736.3 (emmamglass/ProbioticsAndWomensHealth), a genome-scale metabolic model of Brevibacterium senegalense. It holds 22 reactions and 29 genes.
The model file names no subsystems; reactions are grouped by the subsystem or pathway that their identifiers have in BiGG, VMH, KEGG or MetaCyc, so a group may be only a fragment of its pathway.
The model names genes by KEGG entries, such as bly:A2T55_05625. These are probably homologs, not this organism's own genes.

reaction | equation | compartment | EC | gene rule | PMID
rxn15783_c: R08774 | 2-Polyprenyl-6-methoxy-1,4-benzoquinone + S-Adenosyl-L-methionine ⇌ 2-Polyprenyl-3-methyl-6-methoxy-1,4-benzoquinone + S-Adenosyl-homocysteine + H+ | cytosol | 2.1.1.201 | bly:A2T55_05625 or daf:Desaf_2499 or plab:C6361_18865 | -
rxn06831_c: S-Adenosyl-L-Methione:Demethylmenaquinone Methyltransferase | 2dmmq7 + S-Adenosyl-L-methionine ⇌ mql7 + S-Adenosyl-homocysteine + H+ | cytosol | 2.1.1.163 | bly:A2T55_05625 or daf:Desaf_2499 or plab:C6361_18865 | -
rxn16584_c: S-adenosyl-L-methione:demethylmenaquinol methyltransferase | Demethylmenaquinol + S-Adenosyl-L-methionine ⇌ Menaquinol + S-Adenosyl-homocysteine + H+ | cytosol | 2.1.1.163 | bly:A2T55_05625 or daf:Desaf_2499 or plab:C6361_18865 | -
rxn32357_c: R05614 | 2-Octaprenyl-3-methyl-5-hydroxy-6-methoxy-1,4-benzoquinone + S-Adenosyl-L-methionine ⇌ Ubiquinone-8 + S-Adenosyl-homocysteine + 3 H+ | cytosol | 2.1.1.64 | tsv:DSM104635_03327 or chn:A605_06570 or mlg:CWB41_03635 | -
rxn03395_c: S-Adenosyl-L-Methionine:3-(All-Trans-Octaprenyl)Benzene-1,2-Diol 2-O-Methyltransferase | 2-Octaprenyl-6-hydroxyphenol + S-Adenosyl-L-methionine ⇌ 2-Octaprenyl-6-methoxyphenol + S-Adenosyl-homocysteine + H+ | cytosol | 2.1.1.222 | tsv:DSM104635_03327 or chn:A605_06570 or mlg:CWB41_03635 | -
rxn33220_c: S-Adenosyl-L-Methionine:3-Polyprenylcatechol 1-O-Methyltransferase; | 3-Polyprenylcatechol + S-Adenosyl-L-methionine ⇌ 2-Polyprenyl-6-methoxyphenol + S-Adenosyl-homocysteine + H+ | cytosol | 2.1.1.-, 2.1.1.222 | tsv:DSM104635_03327 or chn:A605_06570 or mlg:CWB41_03635 | -
rxn15785_c: R08781 | 2-Polyprenyl-3-methyl-5-hydroxy-6-methoxy-1,4-benzoquinone + S-Adenosyl-L-methionine ⇌ S-Adenosyl-homocysteine + Q | cytosol | 2.1.1.114, 2.1.1.64 | tsv:DSM104635_03327 or chn:A605_06570 or mlg:CWB41_03635 | -
rxn11156_c: Nadh:Menaquinone Oxidoreductase | NADH + H+ + mql7 ⇌ NAD + Menaquinol | cytosol | 1.6.5.2 | flh:EJ997_12590 or ccjz:ccrud_06580 or emg:BBD33_11400 | -
rxn03397_c | 2-Octaprenyl-6-methoxy-1,4-benzoquinone + S-Adenosyl-L-methionine → 2-Octaprenyl-3-methyl-6-methoxy-1,4-benzoquinone + S-Adenosyl-homocysteine + H+ | cytosol | 2.1.1.201 | bly:A2T55_05625 or daf:Desaf_2499 or plab:C6361_18865 | -
rxn37937_c: Tyrosine Transaminase | L-Tyrosine + 2-Oxoglutarate ⇌ p-hydroxyphenylpyruvate + L-Glutamate | cytosol | 2.6.1.1, 2.6.1.5, 2.6.1.57 | bri:FDF13_13340 or blut:EW640_13085 or cug:C1N91_07890 or pmut:DPM13_18890 or tro:trd_1303 or rmu:RMDY18_04250 or cku:UL82_00420 or bly:A2T55_12845 | -
rxn15754_c: R08588 | Dehypoxanthine futalosine → Cyclic de-hypoxanthine futalosine + 2 H+ | cytosol | 1.21.-.- | tts:Ththe16_1102 | -
rxn19940_c: Menf | Chorismate ⇌ Isochorismate | cytosol | 5.4.4.2, 5.4.99.6 | bri:FDF13_00680 | -
rxn17648_c: Sephchc Synthase | 2-Oxoglutarate + H+ + Isochorismate → 2-Succinyl-5-enolpyruvyl-6-hydroxy-3-cyclohexene-1-carboxylate + CO2 | cytosol | 2.2.1.9 | blut:EW640_14110 | -
rxn25492_c: 5-Enolpyruvoyl-6-Hydroxy-2-Succinylcyclohex-3-Ene-1-Carboxylate Pyruvate-Lyase [(1R,6R)-6-Hydroxy-2-Succinylcyclohexa-2,4-Diene-1-Carboxylate-Forming] | 2-Succinyl-5-enolpyruvyl-6-hydroxy-3-cyclohexene-1-carboxylate → Pyruvate + SHCHC | cytosol | 4.2.99.20 | hhk:HH1059_00680 | -
rxn20471_c: (1R,6R)-6-hydroxy-2-succinylcyclohexa-2,4-diene-1-carboxylate hydrolyase (2-succinylbenzoate-forming) | SHCHC → Succinylbenzoate + H2O | cytosol | 4.2.1.113 | bri:FDF13_00695 or bri:FDF13_04695 | -
rxn02831_c: O-Succinylbenzoate:CoA ligase (AMP-forming) | Succinylbenzoate + ATP + CoA → Succinylbenzoyl-CoA + PPi + AMP + H+ | cytosol | 6.2.1.26 | bri:FDF13_00705 | -
rxn32673_c: Naphthoate Synthase | Succinylbenzoyl-CoA + H+ ⇌ 1,4-Dihydroxy-2-naphthoyl-CoA + H2O | cytosol | 4.1.3.36 | bri:FDF13_00700 | -
rxn25494_c: 1,4-dihydroxy-2-naphthoyl-CoA hydrolase | H2O + 1,4-Dihydroxy-2-naphthoyl-CoA → CoA + H+ + 1-4-Dihydroxy-2-naphthoate | cytosol | 3.1.2.28 | puv:PUV_02610 or blin:BLSMQ_2167 | -
rxn04673_c: rxn04673 | 1-4-Dihydroxy-2-naphthoate + Phytyl diphosphate → Demethylphylloquinone + CO2 + PPi + 2 H+ | cytosol | 2.5.1.- | bri:FDF13_00710 | -
rxn04674_c: rxn04674 | Demethylphylloquinone + S-Adenosyl-L-methionine → Vitamin K1 + S-Adenosyl-homocysteine + H+ | cytosol | 2.1.1.163 | bly:A2T55_05625 or daf:Desaf_2499 or plab:C6361_18865 | -
rxn03893_c: All-Trans-Octaprenyl-Diphosphate:4-Hydroxybenzoate 3-Octaprenyltransferase | 4-Hydroxybenzoate + Farnesylfarnesylgeraniol → 3-Octaprenyl-4-hydroxybenzoate + PPi + H+ | cytosol | 2.5.1.-, 2.5.1.39 | geo:Geob_0420 | -
rxn11643_c: Polyisopentenylpyrolinate:4-hydroxybenzoate nonaprenyltransferase | Polyprenyl diphosphate + 4-Hydroxybenzoate ⇌ 4-Hydroxy-3-polyprenylbenzoate + PPi + H+ | cytosol | 2.5.1.-, 2.5.1.39 | geo:Geob_0420 | -

Genes: bly:A2T55_05625, daf:Desaf_2499, plab:C6361_18865, bri:FDF13_13340, blut:EW640_13085, cug:C1N91_07890, pmut:DPM13_18890, tro:trd_1303, rmu:RMDY18_04250, cku:UL82_00420, bly:A2T55_12845, flh:EJ997_12590, ccjz:ccrud_06580, emg:BBD33_11400, bri:FDF13_00695, bri:FDF13_04695, bri:FDF13_00710, tsv:DSM104635_03327, chn:A605_06570, mlg:CWB41_03635, bri:FDF13_00700, puv:PUV_02610, blin:BLSMQ_2167, tts:Ththe16_1102, bri:FDF13_00680, bri:FDF13_00705, geo:Geob_0420, blut:EW640_14110, hhk:HH1059_00680